1120943.3 (emmamglass/ProbioticsAndWomensHealth): Methane metabolism
Organism: Actinomyces gerencseriae DSM 6844
8 reactions and 13 genes.
The model file names no subsystems; reactions are grouped by the subsystem or pathway that their identifiers have in BiGG, VMH, KEGG or MetaCyc, so a group may be only a fragment of its pathway.
Identifiers like acq:AM609_09215 are KEGG genes, often of other species, which seem to stand in for this genome's matching genes.

reaction | equation | compartment | EC | gene rule | PMID
rxn34257_c: Phosphofructokinase | ATP + D-fructose-6-phosphate <-> D-fructose-1,6-bisphosphate + ADP + H+ | cytosol | 2.7.1.11 | acq:AM609_09215 or acq:AM609_06665 | -
rxn31335_c: Fructose-Bisphosphate Aldolase, Putative | Glycerone-phosphate + Glyceraldehyde3-phosphate <-> D-fructose-1,6-bisphosphate | cytosol | 4.1.2.13 | acq:AM609_00940 or acq:AM609_13245 or actz:CWT12_00545 or ahw:NCTC11636_02053 | -
rxn15964_c: 5,10-methylenetetrahydromethanopterin:glycine hydroxymethyltransferase | H4MPT + L-Serine <-> 5,10-Methylenetetrahydromethanopterin + H2O + Glycine | cytosol | 2.1.2.-, 2.1.2.1 | acq:AM609_02780 or emt:CPZ25_004365 | -
rxn33380_c: carbon-monoxide,water:ferredoxin oxidoreductase | CO2 + 3 H+ + Reducedferredoxin <-> CO + H2O + Oxidizedferredoxin | cytosol | 1.2.7.4 | cthm:CFE_0172 | -
rxn03126_c: Coenzyme B:coenzyme M:methanophenazine oxidoreductase | CoM-S-S-CoB + Dihydromethanophenazine <-> HTP + Methanophenazine + CoM | cytosol | 1.8.98.1 | fgg:FSB75_03010 | -
rxn38706_c: S-FORMYLGLUTATHIONE-HYDROLASE-RXN | S-Formylglutathione + H2O <-> GSH + Formate + H+ | cytosol | 3.1.2.12 | abas:ACPOL_2275 | -
rxn33750_c: Formate dehydrogenase (NADP+) | Formate + NADP -> NADPH + CO2 | cytosol | 1.17.1.10, 1.2.1.43 | gpi:GPICK_13835 | -
rxn16235_c: (2S)-Lactyl-2-Diphospho-5'-Guanosine:7,8-Didemethyl-8-Hydroxy-5-Deazariboflavin Lactylphosphotransferase | 7,8-didemethyl-8-hydroxy-5-deazariboflavin + lactyl-(2)-diphospho-(5')-guanosine -> 10-[(2S,3S,4R)-5-{[(1S)-1-carboxylatoethyl phosphonato]oxy}-2,3,4-trihydroxypentyl]-8-hydroxy- 2,4-dioxo-2H,3H,4H,10H-pyrimido[4,5-b]quinolin-3-ide + H+ + GMP | cytosol | 2.7.8.28 | gac:GACE_1169 | -